Selenocompound metabolism in Ehrlichia chaffeensis str. Saint Vincent
Subsystem of 1249655.3 (emmamglass/PATHGENN), a genome-scale metabolic model of Ehrlichia chaffeensis str. Saint Vincent. It holds 4 reactions and 9 genes.
The model file names no subsystems; reactions are grouped by the subsystem or pathway that their identifiers have in BiGG, VMH, KEGG or MetaCyc, so a group may be only a fragment of its pathway.
Gene identifiers with a prefix, such as cdq:BOQ54_18705, appear to be sequence matches in KEGG and can belong to other species.

1. ATP:selenate adenylyltransferase (rxn23129_c), EC 2.7.7.4
   Selenate + ATP <-> PPi + Adenylylselenate  (cytosol)
   Genes: cdq:BOQ54_18705 or talb:FTW19_00855 or star:G3545_22785 or rpe:RPE_1761

2. 5-methyltetrahydropteroyltri-L-glutamate:L-selenohomocysteine Se-methyltransferase (rxn16206_c), EC 2.1.1.13, 2.1.1.14
   5-Methyltetrahydropteroyltri-L-glutamate + Selenohomocysteine <-> Tetrahydropteroyltri-L-glutamate + Selenomethionine  (cytosol)
   Genes: daa:AKL17_2636

3. Hydrogen selenide:NADP+ oxidoreductase (rxn32752_c), EC 1.8.1.-, 1.8.1.9
   Selenite + 3 NADPH + 4 H+ <-> Selenide + 3 H2O + 3 NADP  (cytosol)
   Genes: ech:ECH_0649 or sali:L593_11230 or ech:ECH_0735 or mkn:MKAN_27165

4. methaneselenol:NADP+ oxidoreductase (rxn16213_c), EC 1.8.1.9
   Methylselenic acid + 2 NADPH + 3 H+ <-> Methaneselenol + 2 H2O + 2 NADP  (cytosol)
   Genes: ech:ECH_0649 or sali:L593_11230 or ech:ECH_0735 or mkn:MKAN_27165